One subsystem of 446.995 (emmamglass/PATHGENN), a genome-scale metabolic model of Legionella pneumophila: 3 reactions and 6 genes.
The model file names no subsystems; reactions are grouped by the subsystem or pathway that their identifiers have in BiGG, VMH, KEGG or MetaCyc, so a group may be only a fragment of its pathway.
The model names genes by KEGG entries, such as fnu:FN1424. These are probably homologs, not this organism's own genes.

1. Acyl-Coa Oxidase, EC 1.3.3.6
   O2 + Hexanoyl-CoA -> H2O2 + (2E)-Hexenoyl-CoA  (cytosol)
   Genes: fnu:FN1424 or lpf:lpl0900 or lpo:LPO_0350 or mhd:Marky_0040 or lpc:LPC_2492 or lpn:lpg1726

2. Acyl-Coa Oxidase, EC 1.3.3.6
   O2 + Myristoyl-CoA -> H2O2 + (2E)-Tetradecenoyl-CoA  (cytosol)
   Genes: lpo:LPO_0350 or mhd:Marky_0040 or lpc:LPC_2492 or lpn:lpg1726

3. Acyl-Coa Oxidase, EC 1.3.3.6
   O2 + Palmitoyl-CoA -> H2O2 + (2E)-Hexadecenoyl-CoA  (cytosol)
   Genes: lpo:LPO_0350 or mhd:Marky_0040 or lpc:LPC_2492 or lpn:lpg1726

Subsystem: fatty acid beta-oxidation II (peroxisome)